31753 (SBRG/Pseudomonas_putida_GEMs): Cofactor and Prosthetic Group Biosynthesis, Queuosine biosynthesis
Organism: an organism or community that the file does not name
9 reactions and 3 genes.
The model file names no subsystems; reactions are grouped by the subsystem or pathway that their identifiers have in BiGG, VMH, KEGG or MetaCyc, so a group may be only a fragment of its pathway.

1. tRNA guanosine34 transglycosylase trnahis, EC 2.4.2.29
   7-aminomethyl-7-deazaguanine + TRNA(His) → Guanine + L Histidyl tRNA His preQ1 modified  (cytosol)
   Genes: PP_0833

2. S adenosylmethioninetRNA ribosyltransferase isomerase trnahis
   S-Adenosyl-L-methionine + L Histidyl tRNA His preQ1 modified → Adenine + 2 H+ + L-Methionine + L Histidyl tRNA His epoxyqueuosine34  (cytosol)
   Genes: PP_0832

3. epoxyqueuosine reductase trnahis
   H+ + NADH + L Histidyl tRNA His epoxyqueuosine34 → H2O + NAD+ + L Histidyl tRNA His queuosine34  (cytosol)
   Genes: PP_4900

4. tRNA guanosine34 transglycosylase trnatyr, EC 2.4.2.29
   7-aminomethyl-7-deazaguanine + TRNA(Tyr) → Guanine + TRNA Tyr preQ1 modified  (cytosol)
   Genes: PP_0833

5. S adenosylmethioninetRNA ribosyltransferase isomerase trnatyr
   S-Adenosyl-L-methionine + TRNA Tyr preQ1 modified → Adenine + 2 H+ + L-Methionine + Trnatyr epoxyqueuosine34  (cytosol)
   Genes: PP_0832

6. epoxyqueuosine reductase trnatyr
   H+ + NADH + Trnatyr epoxyqueuosine34 → H2O + NAD+ + TRNA tyr queuosine34  (cytosol)
   Genes: PP_4900

7. tRNA guanosine34 transglycosylase trnaasp, EC 2.4.2.29
   7-aminomethyl-7-deazaguanine + TRNA(Asp) → Guanine + TRNA Asp preQ1 modified  (cytosol)
   Genes: PP_0833

8. S adenosylmethioninetRNA ribosyltransferase isomerase trnaasp
   S-Adenosyl-L-methionine + TRNA Asp preQ1 modified → Adenine + 2 H+ + L-Methionine + Trnaasp epoxyqueuosine34  (cytosol)
   Genes: PP_0832

9. epoxyqueuosine reductase trnaasp
   H+ + NADH + Trnaasp epoxyqueuosine34 → H2O + NAD+ + TRNA asp queuosine34  (cytosol)
   Genes: PP_4900